# Degradation of aromatic compounds - Paracoccus saliphilus
KEGG pathway psap01220
Organism: Paracoccus saliphilus (Prokaryotes > Bacteria > Alphaproteobacteria > Paracoccus)
Genes are placed on KEGG's reference pathway by orthology. The organism may not use every step.
Class: Pathway map

Reactions:
Catechol => 2-Hydroxymuconate semialdehyde. Catechol + Oxygen <=> 2-Hydroxymuconate semialdehyde (R00816, EC 1.13.11.2). Catalysed by catechol 2,3-dioxygenase: JHX88_05375.
4-Methylcatechol => 2-Hydroxy-5-methyl-cis,cis-muconic semialdehyde. 4-Methylcatechol + Oxygen <=> 2-Hydroxy-5-methyl-cis,cis-muconic semialdehyde (R05295, EC 1.13.11.2). Catalysed by catechol 2,3-dioxygenase: JHX88_05375.
trans-Cinnamate => cis-3-(3-Carboxyethenyl)-3,5-cyclohexadiene-1,2-diol. trans-Cinnamate + Oxygen + NADH + H+ <=> cis-3-(3-Carboxyethenyl)-3,5-cyclohexadiene-1,2-diol + NAD+ (R06783, EC 1.14.12.19). Catalysed by 3-phenylpropionate/trans-cinnamate dioxygenase ferredoxin reductase component: JHX88_02150, JHX88_07260.
2-Oxo-2,3-dihydrofuran-5-acetate => 3-Oxoadipate. 2-Oxo-2,3-dihydrofuran-5-acetate + H2O <=> 3-Oxoadipate (R02991, EC 3.1.1.24). Catalysed by 3-oxoadipate enol-lactonase: JHX88_11330, pcaD (JHX88_20610).
3,4-Dihydroxybenzoate => 3-Carboxy-cis,cis-muconate. 3,4-Dihydroxybenzoate + Oxygen <=> 3-Carboxy-cis,cis-muconate (R01631, EC 1.13.11.3). Catalysed by protocatechuate 3,4-dioxygenase, alpha subunit: pcaG (JHX88_20595); protocatechuate 3,4-dioxygenase, beta subunit: pcaH (JHX88_20600).
3-Carboxy-cis,cis-muconate => 2-Carboxy-2,5-dihydro-5-oxofuran-2-acetate. 2-Carboxy-2,5-dihydro-5-oxofuran-2-acetate <=> 3-Carboxy-cis,cis-muconate (R03307, EC 5.5.1.2). Catalysed by 3-carboxy-cis,cis-muconate cycloisomerase: JHX88_20585.
2-Carboxy-2,5-dihydro-5-oxofuran-2-acetate => 2-Oxo-2,3-dihydrofuran-5-acetate. 2-Carboxy-2,5-dihydro-5-oxofuran-2-acetate <=> 2-Oxo-2,3-dihydrofuran-5-acetate + CO2 (R03470, EC 4.1.1.44). Catalysed by 4-carboxymuconolactone decarboxylase: JHX88_07180, JHX88_11085, JHX88_11340, JHX88_12145, pcaC (JHX88_20605).
4-Hydroxybenzoate => 3,4-Dihydroxybenzoate. 4-Hydroxybenzoate + Oxygen + NADPH + H+ <=> 3,4-Dihydroxybenzoate + NADP+ + H2O (R01298, EC 1.14.13.2). Catalysed by p-hydroxybenzoate 3-monooxygenase: pobA (JHX88_20615).
2,3-Dihydroxytoluene => 2-Hydroxy-6-keto-2,4-heptadienoate. 2,3-Dihydroxytoluene + Oxygen <=> 2-Hydroxy-6-keto-2,4-heptadienoate (R04089, EC 1.13.11.2). Catalysed by catechol 2,3-dioxygenase: JHX88_05375.
epsilon-Caprolactone => 6-Hydroxyhexanoic acid. epsilon-Caprolactone + H2O <=> 6-Hydroxyhexanoic acid (R03751, EC 3.1.1.17). Catalysed by gluconolactonase: JHX88_04195, JHX88_11425.
3-Vinylcatechol => 2-Hydroxy-6-oxoocta-2,4,7-trienoate. 3-Vinylcatechol + Oxygen <=> 2-Hydroxy-6-oxoocta-2,4,7-trienoate (R05404, EC 1.13.11.2). Catalysed by catechol 2,3-dioxygenase: JHX88_05375.
2-Chloromaleylacetate => 2-Maleylacetate. 2-Chloromaleylacetate + NADH <=> 2-Maleylacetate + NAD+ + Cl- (R05355, EC 1.3.1.32). Catalysed by maleylacetate reductase: JHX88_11225.
Phenylpropanoate => cis-3-(Carboxy-ethyl)-3,5-cyclo-hexadiene-1,2-diol. Phenylpropanoate + Oxygen + NADH + H+ <=> cis-3-(Carboxy-ethyl)-3,5-cyclo-hexadiene-1,2-diol + NAD+ (R06782, EC 1.14.12.19). Catalysed by 3-phenylpropionate/trans-cinnamate dioxygenase ferredoxin reductase component: JHX88_02150, JHX88_07260.
1-Hydroxymethylnaphthalene => 1-Naphthaldehyde. 1-Hydroxymethylnaphthalene + NAD+ <=> 1-Naphthaldehyde + NADH + H+ (R06917, EC 1.1.1.1). Catalysed by S-(hydroxymethyl)glutathione dehydrogenase / alcohol dehydrogenase: JHX88_20890.
(2-Naphthyl)methanol => 2-Naphthaldehyde. (2-Naphthyl)methanol + NAD+ <=> 2-Naphthaldehyde + NADH + H+ (R06927, EC 1.1.1.1). Catalysed by S-(hydroxymethyl)glutathione dehydrogenase / alcohol dehydrogenase: JHX88_20890.
2-Bromomaleylacetate => 2-Maleylacetate. 2-Bromomaleylacetate + NADH + H+ <=> 2-Maleylacetate + NAD+ + Bromide (R07781, EC 1.3.1.32). Catalysed by maleylacetate reductase: JHX88_11225.
